One subsystem of filtered-Reactions.tbl (DriesClose/Validation-PaRMMoSaHN), a genome-scale metabolic model of an organism or community that the file does not name: 7 reactions and 3 genes.

- ATP + L-Glutamate + Dihydropteroate => Phosphate + H+ + ADP + Dihydrofolate in the cytosol. 7,8-dihydropteroate:L-glutamate ligase (ADP-forming) (EC 6.3.2.12), encoded by KDHFCO_06995. MetaNetX MNXR97403.
- ATP + L-Glutamate + Tetrahydrofolate => Phosphate + H+ + ADP + THF-L-glutamate in the cytosol. Tetrahydrofolate:L-glutamate gamma-ligase (ADP-forming) (EC 6.3.2.17), encoded by KDHFCO_06995.
- ATP + Formate + Tetrahydrofolate => Phosphate + ADP + 10-Formyltetrahydrofolate in the cytosol. Formate:tetrahydrofolate ligase (ADP-forming) (EC 6.3.4.3), encoded by KDHFCO_08270. KEGG R00943; MetaNetX MNXR99672.
- ATP + L-Glutamate + 10-Formyltetrahydrofolate => Phosphate + H+ + ADP + 10-Formyl-THF-L-glutamate in the cytosol. 10-Formyltetrahydrofolate:L-glutamate ligase (ADP-forming) (EC 6.3.2.12), encoded by KDHFCO_06995. MetaNetX MNXR107108.
- ATP + L-Glutamate + 10-Formyl-THF-L-glutamate => Phosphate + H+ + ADP + 10-Formyl-THF-polyglutamate in the cytosol. 10-Formyltetrahydrofolyl L-glutamate:L-glutamate gamma-ligase (ADP-forming) (EC 6.3.2.17), encoded by KDHFCO_06995.
- H2O + Glycine + 5-10-Methylenetetrahydrofolate <=> L-Serine + Tetrahydrofolate in the cytosol. 5,10-Methylenetetrahydrofolate:glycine hydroxymethyltransferase (EC 2.1.2.1), encoded by KDHFCO_02995. KEGG R00945; MetaNetX MNXR100142.
- L-Serine + H4MPT => H2O + Glycine + 5,10-Methylenetetrahydromethanopterin in the cytosol. 5,10-methylenetetrahydromethanopterin:glycine hydroxymethyltransferase (EC 2.1.2.1), encoded by KDHFCO_02995.

Subsystem: folate polyglutamylation